KBase model GCF_000025345.1: Streptomycin biosynthesis
Organism: Geodermatophilus obscurus DSM 43160
6 reactions and 15 genes.
The model file names no subsystems; reactions are grouped by the subsystem or pathway that their identifiers have in BiGG, VMH, KEGG or MetaCyc, so a group may be only a fragment of its pathway.

reaction | equation | compartment | EC | gene rule | PMID
dTTP:alpha-D-glucose-1-phosphate thymidylyltransferase | Glucose-1-phosphate + TTP <-> PPi + dTDPglucose | cytosol | 2.7.7.24 | GOBS_RS21050 | -
dTDPglucose 4,6-hydro-lyase | dTDPglucose -> H2O + dTDP-4-oxo-6-deoxy-D-glucose | cytosol | 4.2.1.46 | GOBS_RS21185 | -
dTDP-4-dehydro-6-deoxy-D-glucose 3,5-epimerase | dTDP-4-oxo-6-deoxy-D-glucose <-> dTDP-4-oxo-L-rhamnose | cytosol | 5.1.3.13 | GOBS_RS20405 and GOBS_RS01830 | -
dTDP-6-deoxy-L-mannose:NADP+ 4-oxidoreductase | NADP + dTDP-rhamnose <-> NADPH + H+ + dTDP-4-oxo-L-rhamnose | cytosol | 1.1.1.133 | GOBS_RS21180 | -
1D-myo-Inositol 3-phosphate phosphohydrolase | H2O + Inositol 3-phosphate -> Phosphate + L-Inositol | cytosol | 3.1.3.25 | GOBS_RS09165 | -
myo-Inositol:NAD+ 2-oxidoreductase | NAD + L-Inositol <-> NADH + H+ + 2-Inosose | cytosol | 1.1.1.18 | GOBS_RS25475 and GOBS_RS13490 and GOBS_RS25470 and GOBS_RS13560 and GOBS_RS20160 and GOBS_RS13425 and GOBS_RS13510 and GOBS_RS01675 and GOBS_RS13525 | -